One subsystem of AGORA2 Helicobacter pylori PeCan4, a genome-scale metabolic model of Helicobacter pylori PeCan4, version 2.01: 3 reactions and 2 genes.
Reactions are grouped by the subsystem they have in other AGORA2 strains.

reaction | equation | compartment | EC | gene rule | PMID
alpha,beta-Dihydroxyethyl-TPP:formaldehyde glycolaldehydetransferase | alpha,beta-Dihydroxyethyl-ThDP + formaldehyde <-> glycerone + H+ + Thiamine diphosphate | cytoplasm | - | WP_013356123.1 | -
D-Xylulose-5-phosphate:formaldehyde glycolaldehydetransferase | formaldehyde + D-xylulose 5-phosphate(2-) <-> glycerone + Glyceraldehyde 3-phosphate | cytoplasm | - | WP_013356123.1 | -
5,10-Methylenetetrahydromethanopterin: NADP+ Oxidoreductase | 5,10-Methylenetetrahydromethanopterin + NADP+ <-> 5,10-Methenyl-5,6,7,8-tetrahydromethanopterin + NADPH | cytoplasm | - | WP_001169306.1 | -

Subsystem: Methane metabolism